Glycine, serine and threonine metabolism in Lactobacillus casei (strain BL23)
Subsystem of Path2Models BMID000000140353, a genome-scale metabolic model of Lactobacillus casei (strain BL23). It holds 22 reactions and 47 genes.
The model assigns no subsystems; reactions are grouped by the KEGG pathway of their KEGG reaction, so a group may be only a fragment of its pathway. Arrows are two-way because the pipeline did not curate directions.

- ATP + L-aspartate(1-) <=> 4-phosphonato-L-aspartic acid(2-) + ADP in the intracellular. ATP:L-aspartate 4-phosphotransferase (EC 2.7.2.4), encoded by LCABL_01010 or LCABL_23340 or MetaCyc_GCHL_96_MONOMER or MetaCyc_GCHL_2303_MONOMER. KEGG R00480.
- H(+) + 4-phosphonato-L-aspartic acid(2-) + NADPH <=> L-aspartate 4-semialdehyde + NADP(+) + phosphate in the intracellular. L-Aspartate-4-semialdehyde:NADP+ oxidoreductase (phosphorylating) (EC 1.2.1.11), encoded by LCABL_01030 or MetaCyc_GCHL_98_MONOMER. KEGG R02291.
- H(+) + NADH(2-) + L-aspartate 4-semialdehyde <=> L-homoserine zwitterion + NAD(+) in the intracellular. L-Homoserine:NAD+ oxidoreductase (EC 1.1.1.3), encoded by LCABL_23330. KEGG R01773.
- H(+) + O-phosphonato-L-homoserine(2-) + ADP <=> ATP + L-homoserine zwitterion in the intracellular. ATP:L-homoserine O-phosphotransferase (EC 2.7.1.39), encoded by LCABL_23310 or MetaCyc_GCHL_2300_MONOMER. KEGG R01771.
- H(+) + L-aspartate 4-semialdehyde + NADPH <=> L-homoserine zwitterion + NADP(+) in the intracellular. L-homoserine:NADP+ oxidoreductase (EC 1.1.1.3), encoded by LCABL_23330 or MetaCyc_GCHL_2302_MONOMER. KEGG R01775.
- H(+) + NADH(2-) + lipoylprotein <=> dihydrolipoylprotein + NAD(+) in the intracellular. dihydrolipoylprotein:NAD+ oxidoreductase (EC 1.8.1.4), encoded by LCABL_15390 or LCABL_16690. KEGG R03815.
- NH4(+) + dihydrolipoylprotein + (6R)-5,10-methylenetetrahydrofolate <=> (6S)-5,6,7,8-tetrahydrofolate + S(8)-aminomethyldihydrolipoylprotein in the intracellular. S-aminomethyldihydrolipoylprotein:(6S)-tetrahydrofolate aminomethyltransferase (ammonia-forming) (EC 2.1.2.10), encoded by LCABL_13800. KEGG R04125.
- (6R)-5,10-methylenetetrahydrofolate + H2O + glycine <=> L-serine + (6S)-5,6,7,8-tetrahydrofolate in the intracellular. 5,10-Methylenetetrahydrofolate:glycine hydroxymethyltransferase (EC 2.1.2.1), encoded by LCABL_13800 or MetaCyc_GCHL_1358_MONOMER. KEGG R00945.
- NH4(+) + pyruvate <=> L-serine in the intracellular. L-serine ammonia-lyase (EC 4.2.1.13, 4.3.1.15, 4.3.1.17, 4.3.1.19), encoded by LCABL_14180 or LCABL_14190 or LCABL_23570 or MetaCyc_GCHL_2326_MONOMER. KEGG R00220.
- H2O + D-glyceraldehyde 3-phosphate + L-tryptophan zwitterion <=> L-serine + (1S,2R)-1-C-(indol-3-yl)glycerol 3-phosphate(2-) in the intracellular. L-serine hydro-lyase [adding 1-C-(indol-3-yl)glycerol 3-phosphate; L-tryptophan and glyceraldehyde-3-phosphate-forming] (EC 4.2.1.20), encoded by LCABL_00720 or LCABL_00730 or MetaCyc_GCHL_70_MONOMER or MetaCyc_GCHL_71_MONOMER. KEGG R02722.
- L-serine + glyoxylate <=> glycine + 3-hydroxypyruvate in the intracellular. L-Serine:glyoxylate aminotransferase (EC 2.6.1.45), encoded by LCABL_13800 or MetaCyc_GCHL_75_MONOMER. KEGG R00588.
- H(+) + CoA + L-2-amino-3-oxobutanoate <=> acetyl-CoA(4-) + glycine in the intracellular. Acetyl-CoA:glycine C-acetyltransferase (EC 2.3.1.29, 2.3.1.37), no gene assigned. KEGG R00371.
- H2O + O-phospho-L-serine <=> L-serine + phosphate in the intracellular. O-phospho-L-serine phosphohydrolase (EC 3.1.3.2, 3.1.3.26, 3.1.3.3, 3.1.3.8), encoded by MetaCyc_GCHL_2873_MONOMER. KEGG R00582.
- H(+) + NADH(2-) + 3-phospho-hydroxypyruvate <=> 3-phospho-D-glycerate + NAD(+) in the intracellular. 3-Phospho-D-glycerate:NAD+ 2-oxidoreductase (EC 1.1.1.95), encoded by MetaCyc_GCHL_181_MONOMER or MetaCyc_GCHL_1675_MONOMER. KEGG R01513.
- 3-phospho-D-glycerate <=> 2-phospho-D-glycerate in the intracellular. 2-Phospho-D-glycerate 2,3-phosphomutase (EC 5.4.2.1, 5.4.2.4), encoded by LCABL_13680 or LCABL_14200 or LCABL_15240 or LCABL_19200 or LCABL_21660 or LCABL_22410 or LCABL_23150 or LCABL_25210 or LCABL_28110 or MetaCyc_GCHL_2138_MONOMER or MetaCyc_GCHL_1346_MONOMER or MetaCyc_GCHL_1398_MONOMER or MetaCyc_GCHL_1501_MONOMER or MetaCyc_GCHL_2212_MONOMER or MetaCyc_GCHL_2285_MONOMER or MetaCyc_GCHL_2490_MONOMER or MetaCyc_GCHL_2776_MONOMER. KEGG R01518.
- H(+) + 2-phospho-D-glycerate + ADP <=> D-glycerate + ATP in the intracellular. ATP:(R)-glycerate 2-phosphotransferase (EC 2.7.1.165, 2.7.1.31), no gene assigned. KEGG R08572.
- 2 H(+) + NADH(2-) + L-2-amino-3-oxobutanoate <=> L-threonine zwitterion + NAD(+) in the intracellular. L-threonine:NAD+ oxidoreductase (EC 1.1.1.103), encoded by MetaCyc_GCHL_2881_MONOMER. KEGG R01465.
- NH4(+) + 2-oxobutanoate <=> L-threonine zwitterion in the intracellular. L-threonine ammonia-lyase (2-oxobutanoate-forming) (EC 4.3.1.19), encoded by LCABL_23570 or MetaCyc_GCHL_2326_MONOMER. KEGG R00996.
- O-phosphonato-L-homoserine(2-) + H2O <=> L-threonine zwitterion + phosphate in the intracellular. O-phospho-L-homoserine phosphate-lyase (adding water;L-threonine-forming) (EC 4.2.3.1, 4.2.99.2), encoded by LCABL_23320 or MetaCyc_GCHL_2301_MONOMER. KEGG R01466.
- homocysteine zwitterion + betaine <=> N,N-dimethylglycine zwitterion + L-methionine zwitterion in the intracellular. Trimethylaminoacetate:L-homosysteine S-methyltransferase (EC 2.1.1.5), encoded by LCABL_06830. KEGG R02821.
- 2-oxoglutarate + O-phospho-L-serine <=> 3-phospho-hydroxypyruvate + L-glutamate in the intracellular. 3-Phosphoserine:2-oxoglutarate aminotransferase (EC 2.6.1.52), no gene assigned. KEGG R04173.
- NH4(+) + hydrogen peroxide + methylglyoxal <=> ammonioacetone + H2O + dioxygen in the intracellular. aminoacetone:oxygen oxidoreductase(deaminating) (EC 1.4.3.21, 1.4.3.4), no gene assigned. KEGG R02529.